A KEGG organism pathway
Organism: Rhodococcus opacus B4 (Prokaryotes > Bacteria > Actinomycetota > Rhodococcus)
The steps and any description are KEGG's general ones. This genome's genes are matched to them by orthology.

Reaction sequence 1
1) Acetyl-CoA + Oxaloacetate <=> Citrate. Citrate + CoA <=> Acetyl-CoA + H2O + Oxaloacetate (R00351, EC 2.3.3.1, 2.3.3.5). Catalysed by citrate synthase: ROP_50540, gltA (ROP_50580), prpC (ROP_30450).
2) Citrate <=> cis-Aconitate. Citrate <=> cis-Aconitate + H2O (R01325, EC 4.2.1.3). Catalysed by aconitate hydratase: acn (ROP_69950), acn (ROP_00660).
3) cis-Aconitate <=> Isocitrate. Isocitrate <=> cis-Aconitate + H2O (R01900, EC 4.2.1.3). Catalysed by aconitate hydratase: acn.
4) Isocitrate => Glyoxylate. Isocitrate <=> Succinate + Glyoxylate (R00479, EC 4.1.3.1). Catalysed by isocitrate/methylisocitrate lyase: aceA (ROP_18410).
5) Acetyl-CoA + Glyoxylate <=> (S)-Malate. (S)-Malate + CoA <=> Acetyl-CoA + H2O + Glyoxylate (R00472, EC 2.3.3.9). Catalysed by malate synthase: glcB (ROP_22910), glcB (ROP_06340).
6) (S)-Malate <=> Oxaloacetate. (S)-Malate + NAD+ <=> Oxaloacetate + NADH + H+ (R00342, EC 1.1.1.37). Catalysed by malate dehydrogenase: mdh (ROP_63030).

Reaction sequence 2
1) Propanoyl-CoA => (S)-Methylmalonyl-CoA. ATP + Propanoyl-CoA + HCO3- <=> ADP + Orthophosphate + (S)-Methylmalonyl-CoA (R01859, EC 6.4.1.3). Catalysed by acetyl-CoA/propionyl-CoA/long-chain acyl-CoA carboxylase, biotin carboxylase, biotin carboxyl carrier protein: accA (ROP_31190), accA (ROP_63450), accA (ROP_35620); acetyl-CoA/propionyl-CoA carboxylase carboxyl transferase subunit: pccB (ROP_09250); propionyl-CoA/long-chain acyl-CoA carboxylase carboxyl transferase subunit: pccB (ROP_63560), pccB (ROP_35640); acyl-CoA carboxylase epsilon subunit: ROP_63550.
2) (S)-Methylmalonyl-CoA => (R)-Methylmalonyl-CoA. (R)-Methylmalonyl-CoA <=> (S)-Methylmalonyl-CoA (R02765, EC 5.1.99.1). Catalysed by methylmalonyl-CoA/ethylmalonyl-CoA epimerase: ROP_11680.
3) (R)-Methylmalonyl-CoA <=> Succinyl-CoA (R00833, EC 5.4.99.2). Catalysed by methylmalonyl-CoA mutase: mutA (ROP_70170), mutB (ROP_70180).

Further reactions
- Acetyl-CoA => Acetoacetyl-CoA. 2 Acetyl-CoA <=> CoA + Acetoacetyl-CoA (R00238, EC 2.3.1.16, 2.3.1.9). Catalysed by acetyl-CoA C-acetyltransferase: ROP_46530, pcaF (ROP_10560), ROP_24610, ROP_37620, ROP_47770, ROP_47820, ROP_17880, ROP_11670, ROP_71760, ROP_32540, ROP_58770, ROP_59020, ROP_27190, ROP_27210, ROP_30620, ROP_45440, fadA (ROP_52500), ROP_53020, ROP_53920, ROP_22440, ROP_15540, fadA (ROP_41310), fadA (ROP_25310), ROP_52980.
- (R)-3-Hydroxybutanoyl-CoA => Crotonoyl-CoA. (R)-3-Hydroxybutanoyl-CoA <=> Crotonoyl-CoA + H2O (R03027, EC 4.2.1.55). Catalysed by 3-hydroxybutyryl-CoA dehydratase: ROP_45750.
- Crotonoyl-CoA => (2S)-Ethylmalonyl-CoA. (2S)-Ethylmalonyl-CoA + NADP+ <=> Crotonoyl-CoA + CO2 + NADPH + H+ (R09291, EC 1.3.1.85). Catalysed by crotonyl-CoA carboxylase/reductase: ROP_72100.
- (2S)-Ethylmalonyl-CoA <=> (2R)-Ethylmalonyl-CoA (R09979, EC 5.1.99.1). Catalysed by methylmalonyl-CoA/ethylmalonyl-CoA epimerase: ROP_11680.
- 2-Phosphoglycolate => Glycolate. 2-Phosphoglycolate + H2O <=> Glycolate + Orthophosphate (R01334, EC 3.1.3.18). Catalysed by phosphoglycolate phosphatase: gph (ROP_04980), ROP_09100.
- Glycolate + Oxygen <=> Glyoxylate + Hydrogen peroxide (R00475, EC 1.1.3.15). Catalysed by glycolate dehydrogenase FAD-linked subunit: ROP_12930, ROP_30580.
- Hydrogen peroxide => Oxygen. 2 Hydrogen peroxide <=> Oxygen + 2 H2O (R00009, EC 1.11.1.6). Catalysed by catalase: katE (ROP_36800), katA (ROP_59990), katA (ROP_42190), ROP_26040.
- Glycine => L-Serine. 5,10-Methylenetetrahydrofolate + Glycine + H2O <=> Tetrahydrofolate + L-Serine (R00945, EC 2.1.2.1). Catalysed by glycine hydroxymethyltransferase: glyA (ROP_26570), glyA (ROP_59210), ROP_23460, glyA (ROP_14970).
- Hydroxypyruvate => D-Glycerate. D-Glycerate + NAD+ <=> Hydroxypyruvate + NADH + H+ (R01388, EC 1.1.1.26). Catalysed by glyoxylate reductase: gyaR (ROP_49940).
- Glycine => Ammonia. Glycine + Tetrahydrofolate + NAD+ <=> 5,10-Methylenetetrahydrofolate + Ammonia + CO2 + NADH + H+ (R01221, EC 1.4.1.27). Catalysed by glycine cleavage system P protein (glycine dehydrogenase): gcvP (ROP_06370), gcvP (ROP_26540); dihydrolipoyl dehydrogenase: lpd (ROP_18580), lpd (ROP_26490), lpd (ROP_29090); glycine cleavage system T protein (aminomethyltransferase): gcvT (ROP_26550), gcvT (ROP_08750); glycine cleavage system H protein: gcvH (ROP_26560), gcvH (ROP_06420), ROP_15040.
- Glyoxylate => 2-Hydroxy-3-oxopropanoate. 2 Glyoxylate <=> 2-Hydroxy-3-oxopropanoate + CO2 (R00013, EC 4.1.1.47). Catalysed by tartronate-semialdehyde synthase: gcl (ROP_22990).
- Oxalate => Formate. Oxalate <=> Formate + CO2 (R00522, EC 4.1.1.2). Catalysed by oxalate decarboxylase: ROP_03260.
- 2-Oxoglutarate + Glyoxylate => 2-Hydroxy-3-oxoadipate. 2-Hydroxy-3-oxoadipate + CO2 <=> 2-Oxoglutarate + Glyoxylate (R00474, EC 2.2.1.5). Catalysed by multifunctional 2-oxoglutarate metabolism enzyme: sucA (ROP_60710).
- Glycolate => Glyoxylate. Glycolate + Acceptor <=> Glyoxylate + Reduced acceptor (R00476, EC 1.1.99.14). Catalysed by glycolate dehydrogenase FAD-linked subunit: ROP_12930, ROP_30580.
- Glycolate <=> Glyoxylate. Glycolate + NAD+ <=> Glyoxylate + NADH + H+ (R00717, EC 1.1.1.26). Catalysed by glyoxylate reductase: gyaR.
- L-Glutamate => L-Glutamine. ATP + L-Glutamate + Ammonia <=> ADP + Orthophosphate + L-Glutamine (R00253, EC 6.3.1.2). Catalysed by glutamine synthetase: ROP_14190, glnA (ROP_08840), glnA (ROP_08930), ROP_25430, glnN (ROP_36750), ROP_30240.
- Hydroxypyruvate <=> 2-Hydroxy-3-oxopropanoate (R01394, EC 5.3.1.22). Catalysed by hydroxypyruvate isomerase: hyi (ROP_23010), ROP_53130.
- D-Glycerate <=> 2-Hydroxy-3-oxopropanoate. D-Glycerate + NAD+ <=> 2-Hydroxy-3-oxopropanoate + NADH + H+ (R01745, EC 1.1.1.60). Catalysed by 2-hydroxy-3-oxopropionate reductase: glxR (ROP_23000).
- D-Glycerate <=> 2-Hydroxy-3-oxopropanoate. D-Glycerate + NADP+ <=> 2-Hydroxy-3-oxopropanoate + NADPH + H+ (R01747, EC 1.1.1.60). Catalysed by 2-hydroxy-3-oxopropionate reductase: glxR.
- D-Glycerate => 2-Phospho-D-glycerate. D-Glycerate + ATP <=> 2-Phospho-D-glycerate + ADP (R08572, EC 2.7.1.165). Catalysed by glycerate 2-kinase: ROP_27000, ROP_22980, ROP_08690.
- Acetate => Acetyl-CoA. ATP + Acetate + CoA <=> AMP + Diphosphate + Acetyl-CoA (R00235, EC 6.2.1.1). Catalysed by acetyl-CoA synthetase: acs (ROP_66320), ROP_28220, acs (ROP_45780), ROP_13190, acs (ROP_42420), ROP_28900.
- 4-Hydroxy-2-oxoglutarate <=> Pyruvate + Glyoxylate (R00470, EC 4.1.3.42). Catalysed by 2-dehydro-3-deoxyphosphogluconate aldolase / (4S)-4-hydroxy-2-oxoglutarate aldolase: eda (ROP_20810), kdgA (ROP_24030), ROP_21900.
- N-Formylderivatives => Formate. Formamide + H2O <=> Formate + Ammonia (R00524, EC 3.5.1.49). Catalysed by formamidase: ROP_18430.
- N-Formylderivatives => Formate. 10-Formyltetrahydrofolate + H2O <=> Formate + Tetrahydrofolate (R00944, EC 3.5.1.10). Catalysed by formyltetrahydrofolate deformylase: purU (ROP_17670), purU (ROP_14950).
- meso-Tartaric acid <=> 2-Hydroxy-3-oxosuccinate. meso-Tartaric acid + NAD+ <=> 2-Hydroxy-3-oxosuccinate + NADH + H+ (R02545, EC 1.1.1.93). Catalysed by tartrate dehydrogenase/decarboxylase / D-malate dehydrogenase: ROP_48970.
- (R,R)-Tartaric acid <=> 2-Hydroxy-3-oxosuccinate. (R,R)-Tartaric acid + NAD+ <=> 2-Hydroxy-3-oxosuccinate + NADH + H+ (R06180, EC 1.1.1.93). Catalysed by tartrate dehydrogenase/decarboxylase / D-malate dehydrogenase: ROP_48970.

Compounds on the reference map, across all species
Oxygen; CO2; Ammonia; Pyruvate; Acetyl-CoA; L-Glutamate; 2-Oxoglutarate; Hydrogen peroxide; Acetate; Oxaloacetate; Glycine; Succinate; Glyoxylate; Formate; L-Glutamine; L-Serine; Succinyl-CoA; Propanoyl-CoA; Glycerone phosphate; Butanoyl-CoA; (S)-Malate; Citrate; Glycolate; Hydroxypyruvate; 3-Phospho-D-glycerate; Oxalate; D-Glycerate; Glycolaldehyde; Isocitrate; Oxalyl-CoA; Acetoacetyl-CoA; cis-Aconitate; meso-Tartaric acid; 2-Phospho-D-glycerate; (S)-Methylmalonyl-CoA; Formyl-CoA; Crotonoyl-CoA; Pentanoyl-CoA; (R,R)-Tartaric acid; Dihydroxyfumarate; 2-Phosphoglycolate; 4-Hydroxy-2-oxoglutarate; 2-Hydroxy-3-oxopropanoate; D-Ribulose 1,5-bisphosphate; (R)-Methylmalonyl-CoA; Ethylene glycol; Mesaconate; 3-Ethylmalate; 3-Oxalomalate; 3-Propylmalate; Formyl phosphate; 2-Hydroxy-3-oxoadipate; 2-Hydroxy-3-oxosuccinate; trans-2,3-Epoxysuccinate; (R)-3-Hydroxybutanoyl-CoA; L-threo-3-Methylaspartate; L-Malyl-CoA; L-erythro-3-Methylmalyl-CoA; 2-Methylfumaryl-CoA; N-Formylderivatives; (2S)-Ethylmalonyl-CoA; (2S)-Methylsuccinyl-CoA; (2R)-Ethylmalonyl-CoA; D-Ribulose 1-phosphate

Name of this pathway: Glyoxylate and dicarboxylate metabolism - Rhodococcus opacus B4
KEGG pathway rop00630
Class: Metabolism > Carbohydrate metabolism

Modules complete in this genome
- Glyoxylate cycle (M00012)
- Propanoyl-CoA metabolism, propanoyl-CoA => succinyl-CoA (M00741)
- Glycine cleavage system (M00621)

Related pathways
- Glycolysis / Gluconeogenesis; Citrate cycle (TCA cycle); Pentose phosphate pathway; Ascorbate and aldarate metabolism; Fatty acid degradation; Purine metabolism; Alanine, aspartate and glutamate metabolism; Glycine, serine and threonine metabolism; Pyruvate metabolism; Carbon fixation by Calvin cycle; Vitamin B6 metabolism; Nitrogen metabolism
